Biosynthesis of amino acids - Campylobacter rectus
KEGG pathway crx01230
Organism: Campylobacter rectus (Prokaryotes > Bacteria > Campylobacterota > Campylobacter)
Projected from a reference pathway through KEGG orthologs, so not all of it need apply to this organism.
Class: Pathway map

This map presents a modular architecture of the biosynthesis pathways of twenty amino acids, which may be viewed as consisting of the core part and its extensions. The core part is the KEGG module for conversion of three-carbon compounds from glyceraldehyde-3P to pyruvate, together with the pathways around serine and glycine. This KEGG module is the most conserved one in the KEGG MODULE database and is found in almost all the completely sequenced genomes. The extensions are the pathways containing the reaction modules RM001, RM033, RM032, and RM002 for biosynthesis of branched-chain amino acids (left) and basic amino acids (bottom), and the pathways for biosynthesis of histidine and aromatic amino acids (top right). It is interesting to note that the so-called essential amino acids that cannot be synthesized in human and other organisms generally appear in these extensions. Furthermore, the bottom extension of basic amino acids appears to be most divergent containing multiple pathways for lysine biosynthesis and multiple gene sets for arginine biosynthesis.

[Valine/isoleucine biosynthesis, pyruvate => valine / 2-oxobutanoate => isoleucine (module M00019, complete in this genome)]
1) Pyruvate => (S)-2-Acetolactate. (S)-2-Acetolactate + CO2 <=> 2 Pyruvate (R00226, EC 2.2.1.6). Catalysed by acetolactate synthase I/II/III large subunit: ilvI (CRECT_1155); acetolactate synthase I/III small subunit: ilvH (CRECT_1154).
2) (S)-2-Acetolactate <=> 3-Hydroxy-3-methyl-2-oxobutanoic acid (R05071, EC 1.1.1.86). Catalysed by ketol-acid reductoisomerase: ilvC (CRECT_0905).
3) 3-Hydroxy-3-methyl-2-oxobutanoic acid => (R)-2,3-Dihydroxy-3-methylbutanoate. (R)-2,3-Dihydroxy-3-methylbutanoate + NADP+ <=> 3-Hydroxy-3-methyl-2-oxobutanoic acid + NADPH + H+ (R04440, EC 1.1.1.86). Catalysed by ketol-acid reductoisomerase: ilvC.
* Alternative to steps 2-3: (S)-2-Acetolactate => (R)-2,3-Dihydroxy-3-methylbutanoate. (R)-2,3-Dihydroxy-3-methylbutanoate + NADP+ <=> (S)-2-Acetolactate + NADPH + H+ (R04439, EC 1.1.1.86). Catalysed by ketol-acid reductoisomerase: ilvC.
4) (R)-2,3-Dihydroxy-3-methylbutanoate => 3-Methyl-2-oxobutanoic acid. (R)-2,3-Dihydroxy-3-methylbutanoate <=> 3-Methyl-2-oxobutanoic acid + H2O (R04441, EC 4.2.1.9). Catalysed by dihydroxy-acid dehydratase: ilvD (CRECT_2403).
5) 3-Methyl-2-oxobutanoic acid <=> L-Valine. L-Valine + 2-Oxoglutarate <=> 3-Methyl-2-oxobutanoic acid + L-Glutamate (R01214, EC 2.6.1.42). Catalysed by branched-chain amino acid aminotransferase: ilvE (CRECT_2200).
6) New starting compound: 2-Oxobutanoate => (S)-2-Aceto-2-hydroxybutanoate. Pyruvate + 2-Oxobutanoate <=> (S)-2-Aceto-2-hydroxybutanoate + CO2 (R08648, EC 2.2.1.6). Catalysed by acetolactate synthase I/II/III large subunit: ilvI; acetolactate synthase I/III small subunit: ilvH.
7) (S)-2-Aceto-2-hydroxybutanoate <=> (R)-3-Hydroxy-3-methyl-2-oxopentanoate (R05069, EC 1.1.1.86). Catalysed by ketol-acid reductoisomerase: ilvC.
8) (R)-3-Hydroxy-3-methyl-2-oxopentanoate => (R)-2,3-Dihydroxy-3-methylpentanoate. (R)-2,3-Dihydroxy-3-methylpentanoate + NADP+ <=> (R)-3-Hydroxy-3-methyl-2-oxopentanoate + NADPH + H+ (R05068, EC 1.1.1.86). Catalysed by ketol-acid reductoisomerase: ilvC.
9) (R)-2,3-Dihydroxy-3-methylpentanoate => (S)-3-Methyl-2-oxopentanoic acid. (R)-2,3-Dihydroxy-3-methylpentanoate <=> (S)-3-Methyl-2-oxopentanoic acid + H2O (R05070, EC 4.2.1.9). Catalysed by dihydroxy-acid dehydratase: ilvD.
10) (S)-3-Methyl-2-oxopentanoic acid <=> L-Isoleucine. L-Isoleucine + 2-Oxoglutarate <=> (S)-3-Methyl-2-oxopentanoic acid + L-Glutamate (R02199, EC 2.6.1.42). Catalysed by branched-chain amino acid aminotransferase: ilvE.

[Histidine biosynthesis, PRPP => histidine (module M00026, complete in this genome)]
1) 5-Phospho-alpha-D-ribose 1-diphosphate => 1-(5-Phospho-D-ribosyl)-ATP. 1-(5-Phospho-D-ribosyl)-ATP + Diphosphate <=> ATP + 5-Phospho-alpha-D-ribose 1-diphosphate (R01071, EC 2.4.2.17). Catalysed by ATP phosphoribosyltransferase: hisG(S) (CRECT_0442).
2) 1-(5-Phospho-D-ribosyl)-ATP => Phosphoribosyl-AMP. 1-(5-Phospho-D-ribosyl)-ATP + H2O <=> Phosphoribosyl-AMP + Diphosphate (R04035, EC 3.6.1.31). Catalysed by phosphoribosyl-AMP cyclohydrolase / phosphoribosyl-ATP pyrophosphohydrolase: hisIE (CRECT_2198).
3) Phosphoribosyl-AMP => 5-(5-Phospho-D-ribosylaminoformimino)-1-(5-phosphoribosyl)-imidazole-4-carboxamide. Phosphoribosyl-AMP + H2O <=> 5-(5-Phospho-D-ribosylaminoformimino)-1-(5-phosphoribosyl)-imidazole-4-carboxamide (R04037, EC 3.5.4.19). Catalysed by phosphoribosyl-AMP cyclohydrolase / phosphoribosyl-ATP pyrophosphohydrolase: hisIE.
4) 5-(5-Phospho-D-ribosylaminoformimino)-1-(5-phosphoribosyl)-imidazole-4-carboxamide <=> N-(5'-Phospho-D-1'-ribulosylformimino)-5-amino-1-(5''-phospho-D-ribosyl)-4-imidazolecarboxamide (R04640, EC 5.3.1.16). Catalysed by phosphoribosylformimino-5-aminoimidazole carboxamide ribotide isomerase: hisA (CRECT_1668).
5) N-(5'-Phospho-D-1'-ribulosylformimino)-5-amino-1-(5''-phospho-D-ribosyl)-4-imidazolecarboxamide => D-erythro-1-(Imidazol-4-yl)glycerol 3-phosphate. N-(5'-Phospho-D-1'-ribulosylformimino)-5-amino-1-(5''-phospho-D-ribosyl)-4-imidazolecarboxamide + L-Glutamine <=> D-erythro-1-(Imidazol-4-yl)glycerol 3-phosphate + 1-(5'-Phosphoribosyl)-5-amino-4-imidazolecarboxamide + L-Glutamate (R04558, EC 4.3.2.10). Catalysed by imidazole glycerol-phosphate synthase subunit HisF: hisF (CRECT_0022); imidazole glycerol-phosphate synthase subunit HisH: hisH (CRECT_1669).
6) D-erythro-1-(Imidazol-4-yl)glycerol 3-phosphate => 3-(Imidazol-4-yl)-2-oxopropyl phosphate. D-erythro-1-(Imidazol-4-yl)glycerol 3-phosphate <=> 3-(Imidazol-4-yl)-2-oxopropyl phosphate + H2O (R03457, EC 4.2.1.19). Catalysed by imidazoleglycerol-phosphate dehydratase: hisB (CRECT_1584).
7) 3-(Imidazol-4-yl)-2-oxopropyl phosphate => L-Histidinol phosphate. L-Histidinol phosphate + 2-Oxoglutarate <=> 3-(Imidazol-4-yl)-2-oxopropyl phosphate + L-Glutamate (R03243, EC 2.6.1.9). Catalysed by histidinol-phosphate aminotransferase: hisC (CRECT_2083).
8) L-Histidinol phosphate => L-Histidinol. L-Histidinol phosphate + H2O <=> L-Histidinol + Orthophosphate (R03013, EC 3.1.3.15). Catalysed by histidinol-phosphatase (PHP family): hisJ (CRECT_1514).
9) L-Histidinol => L-Histidinal. L-Histidinol + NAD+ <=> L-Histidinal + NADH + H+ (R03012, EC 1.1.1.23). Catalysed by histidinol dehydrogenase: hisD (CRECT_0942).
10) L-Histidinal => L-Histidine. L-Histidinal + H2O + NAD+ <=> L-Histidine + NADH + H+ (R01163, EC 1.1.1.23). Catalysed by histidinol dehydrogenase: hisD.

[Lysine biosynthesis, DAP dehydrogenase pathway, aspartate => lysine (module M00526, complete in this genome)]
1) L-Aspartate => 4-Phospho-L-aspartate. ATP + L-Aspartate <=> ADP + 4-Phospho-L-aspartate (R00480, EC 2.7.2.4). Catalysed by aspartate kinase: lysC (CRECT_0921).
2) 4-Phospho-L-aspartate => L-Aspartate 4-semialdehyde. L-Aspartate 4-semialdehyde + Orthophosphate + NADP+ <=> 4-Phospho-L-aspartate + NADPH + H+ (R02291, EC 1.2.1.11). Catalysed by aspartate-semialdehyde dehydrogenase: asd (CRECT_1937).
3) L-Aspartate 4-semialdehyde => (2S,4S)-4-Hydroxy-2,3,4,5-tetrahydrodipicolinate. L-Aspartate 4-semialdehyde + Pyruvate <=> (2S,4S)-4-Hydroxy-2,3,4,5-tetrahydrodipicolinate + H2O (R10147, EC 4.3.3.7). Catalysed by 4-hydroxy-tetrahydrodipicolinate synthase: dapA (CRECT_1197).
4) (2S,4S)-4-Hydroxy-2,3,4,5-tetrahydrodipicolinate => 2,3,4,5-Tetrahydrodipicolinate. 2,3,4,5-Tetrahydrodipicolinate + NAD+ + H2O <=> (2S,4S)-4-Hydroxy-2,3,4,5-tetrahydrodipicolinate + NADH + H+ (R04198, EC 1.17.1.8). Catalysed by 4-hydroxy-tetrahydrodipicolinate reductase: dapB (CRECT_2144). Alternatively: 2,3,4,5-Tetrahydrodipicolinate + NADP+ + H2O <=> (2S,4S)-4-Hydroxy-2,3,4,5-tetrahydrodipicolinate + NADPH + H+ (R04199, EC 1.17.1.8). Catalysed by 4-hydroxy-tetrahydrodipicolinate reductase: dapB.
5) 2,3,4,5-Tetrahydrodipicolinate => L-2-Amino-6-oxoheptanedioate. L-2-Amino-6-oxoheptanedioate <=> 2,3,4,5-Tetrahydrodipicolinate + H2O (R04336). Non-enzymatic.
6) L-2-Amino-6-oxoheptanedioate => meso-2,6-Diaminoheptanedioate. meso-2,6-Diaminoheptanedioate + NADP+ + H2O <=> L-2-Amino-6-oxoheptanedioate + Ammonia + NADPH + H+ (R02755, EC 1.4.1.16). Catalysed by diaminopimelate dehydrogenase: ddh (CRECT_1233).
7) meso-2,6-Diaminoheptanedioate => L-Lysine. meso-2,6-Diaminoheptanedioate <=> L-Lysine + CO2 (R00451, EC 4.1.1.20). Catalysed by diaminopimelate decarboxylase: lysA (CRECT_2085).

[Shikimate pathway, phosphoenolpyruvate + erythrose-4P => chorismate (module M00022, complete in this genome)]
1) Phosphoenolpyruvate + D-Erythrose 4-phosphate => 2-Dehydro-3-deoxy-D-arabino-heptonate 7-phosphate. Phosphoenolpyruvate + D-Erythrose 4-phosphate + H2O <=> 2-Dehydro-3-deoxy-D-arabino-heptonate 7-phosphate + Orthophosphate (R01826, EC 2.5.1.54). Catalysed by 3-deoxy-7-phosphoheptulonate synthase: aroG (CRECT_1286).
2) 2-Dehydro-3-deoxy-D-arabino-heptonate 7-phosphate => 3-Dehydroquinate. 2-Dehydro-3-deoxy-D-arabino-heptonate 7-phosphate <=> 3-Dehydroquinate + Orthophosphate (R03083, EC 4.2.3.4). Catalysed by 3-dehydroquinate synthase: aroB (CRECT_1244).
3) 3-Dehydroquinate => 3-Dehydroshikimate. 3-Dehydroquinate <=> 3-Dehydroshikimate + H2O (R03084, EC 4.2.1.10). Catalysed by 3-dehydroquinate dehydratase II: aroD (CRECT_0252).
4) 3-Dehydroshikimate => Shikimate. Shikimate + NADP+ <=> 3-Dehydroshikimate + NADPH + H+ (R02413, EC 1.1.1.25). Catalysed by shikimate dehydrogenase: aroE (CRECT_0455).
5) Shikimate => Shikimate 3-phosphate. ATP + Shikimate <=> ADP + Shikimate 3-phosphate (R02412, EC 2.7.1.71). Catalysed by shikimate kinase: aroK (CRECT_1655).
6) Shikimate 3-phosphate => 5-O-(1-Carboxyvinyl)-3-phosphoshikimate. Phosphoenolpyruvate + Shikimate 3-phosphate <=> Orthophosphate + 5-O-(1-Carboxyvinyl)-3-phosphoshikimate (R03460, EC 2.5.1.19). Catalysed by 3-phosphoshikimate 1-carboxyvinyltransferase: aroA (CRECT_0549).
7) 5-O-(1-Carboxyvinyl)-3-phosphoshikimate => Chorismate. 5-O-(1-Carboxyvinyl)-3-phosphoshikimate <=> Chorismate + Orthophosphate (R01714, EC 4.2.3.5). Catalysed by chorismate synthase: aroC (CRECT_2189).

[Tryptophan biosynthesis, chorismate => tryptophan (module M00023, complete in this genome)]
1) Chorismate => Anthranilate. Chorismate + Ammonia <=> Anthranilate + Pyruvate + H2O (R00985, EC 4.1.3.27). Catalysed by anthranilate synthase/phosphoribosyltransferase: trpDG (CRECT_2043). Alternatively: Chorismate + L-Glutamine <=> Anthranilate + Pyruvate + L-Glutamate (R00986, EC 4.1.3.27). Catalysed by anthranilate synthase/phosphoribosyltransferase: trpDG.
2) Anthranilate => N-(5-Phospho-D-ribosyl)anthranilate. N-(5-Phospho-D-ribosyl)anthranilate + Diphosphate <=> Anthranilate + 5-Phospho-alpha-D-ribose 1-diphosphate (R01073, EC 2.4.2.18). Catalysed by anthranilate synthase/phosphoribosyltransferase: trpDG.
3) N-(5-Phospho-D-ribosyl)anthranilate <=> 1-(2-Carboxyphenylamino)-1-deoxy-D-ribulose 5-phosphate (R03509, EC 5.3.1.24). Catalysed by phosphoribosylanthranilate isomerase: trpF (CRECT_2044).
4) 1-(2-Carboxyphenylamino)-1-deoxy-D-ribulose 5-phosphate => Indoleglycerol phosphate. 1-(2-Carboxyphenylamino)-1-deoxy-D-ribulose 5-phosphate <=> Indoleglycerol phosphate + CO2 + H2O (R03508, EC 4.1.1.48). Catalysed by indole-3-glycerol phosphate synthase: trpC (CRECT_1280).
5) Indoleglycerol phosphate => L-Tryptophan. L-Serine + Indoleglycerol phosphate <=> L-Tryptophan + D-Glyceraldehyde 3-phosphate + H2O (R02722, EC 4.2.1.20). Catalysed by tryptophan synthase alpha chain: trpA (CRECT_2046); tryptophan synthase beta chain: trpB (CRECT_2045).

[Glycolysis, core module involving three-carbon compounds (module M00002, complete in this genome)]
1) Glycerone phosphate <=> D-Glyceraldehyde 3-phosphate. D-Glyceraldehyde 3-phosphate <=> Glycerone phosphate (R01015, EC 5.3.1.1). Catalysed by triosephosphate isomerase (TIM): tpiA (CRECT_1756).
2) D-Glyceraldehyde 3-phosphate <=> 3-Phospho-D-glyceroyl phosphate. D-Glyceraldehyde 3-phosphate + Orthophosphate + NAD+ <=> 3-Phospho-D-glyceroyl phosphate + NADH + H+ (R01061, EC 1.2.1.12). Catalysed by glyceraldehyde 3-phosphate dehydrogenase (phosphorylating): gapA (CRECT_1758).
3) 3-Phospho-D-glyceroyl phosphate <=> 3-Phospho-D-glycerate. ATP + 3-Phospho-D-glycerate <=> ADP + 3-Phospho-D-glyceroyl phosphate (R01512, EC 2.7.2.3). Catalysed by phosphoglycerate kinase: pgk (CRECT_1757).
4) 3-Phospho-D-glycerate <=> 2-Phospho-D-glycerate. 2-Phospho-D-glycerate <=> 3-Phospho-D-glycerate (R01518, EC 5.4.2.12). Catalysed by 2,3-bisphosphoglycerate-independent phosphoglycerate mutase: pgm (CRECT_1949).
5) 2-Phospho-D-glycerate <=> Phosphoenolpyruvate. 2-Phospho-D-glycerate <=> Phosphoenolpyruvate + H2O (R00658, EC 4.2.1.11). Catalysed by enolase 1/2/3: eno (CRECT_0187).
6) Phosphoenolpyruvate => Pyruvate. ATP + Pyruvate <=> ADP + Phosphoenolpyruvate (R00200, EC 2.7.1.40). Catalysed by pyruvate kinase: pykF (CRECT_0456).

[Threonine biosynthesis, aspartate => homoserine => threonine (module M00018, complete in this genome)]
1) L-Aspartate => 4-Phospho-L-aspartate. Reaction R00480 (lysC), as in step 1 of module M00526.
2) 4-Phospho-L-aspartate => L-Aspartate 4-semialdehyde. Reaction R02291 (asd), as in step 2 of module M00526.
3) L-Aspartate 4-semialdehyde => L-Homoserine. L-Homoserine + NAD+ <=> L-Aspartate 4-semialdehyde + NADH + H+ (R01773, EC 1.1.1.3). Catalysed by homoserine dehydrogenase: hom (CRECT_2135). Alternatively: L-Homoserine + NADP+ <=> L-Aspartate 4-semialdehyde + NADPH + H+ (R01775, EC 1.1.1.3). Catalysed by homoserine dehydrogenase: hom.
4) L-Homoserine => O-Phospho-L-homoserine. ATP + L-Homoserine <=> ADP + O-Phospho-L-homoserine (R01771, EC 2.7.1.39). Catalysed by homoserine kinase: thrB (CRECT_1969).
5) O-Phospho-L-homoserine => L-Threonine. O-Phospho-L-homoserine + H2O <=> L-Threonine + Orthophosphate (R01466, EC 4.2.3.1). Catalysed by threonine synthase: thrC (CRECT_1399).

[Pentose phosphate pathway, non-oxidative phase, fructose-6P => ribose-5P (module M00007, complete in this genome)]
1) D-Fructose 6-phosphate + D-Glyceraldehyde 3-phosphate <=> D-Erythrose 4-phosphate + D-Xylulose 5-phosphate (R01067, EC 2.2.1.1). Catalysed by transketolase: tkt (CRECT_0120).
2) D-Erythrose 4-phosphate + D-Fructose 6-phosphate <=> Sedoheptulose 7-phosphate + D-Glyceraldehyde 3-phosphate. Sedoheptulose 7-phosphate + D-Glyceraldehyde 3-phosphate <=> D-Erythrose 4-phosphate + D-Fructose 6-phosphate (R08575, EC 2.2.1.2). Catalysed by transaldolase: tal (CRECT_2091).
3) Sedoheptulose 7-phosphate + D-Glyceraldehyde 3-phosphate <=> D-Ribose 5-phosphate + D-Xylulose 5-phosphate (R01641, EC 2.2.1.1). Catalysed by transketolase: tkt.
4) D-Xylulose 5-phosphate <=> D-Ribulose 5-phosphate. D-Ribulose 5-phosphate <=> D-Xylulose 5-phosphate (R01529, EC 5.1.3.1). Catalysed by ribulose-phosphate 3-epimerase: rpe (CRECT_0776).
5) D-Ribulose 5-phosphate <=> D-Ribose 5-phosphate. D-Ribose 5-phosphate <=> D-Ribulose 5-phosphate (R01056, EC 5.3.1.6). Catalysed by ribose 5-phosphate isomerase B: rpiB (CRECT_1550).

[Serine biosynthesis, glycerate-3P => serine (module M00020, complete in this genome)]
1) 3-Phospho-D-glycerate <=> 3-Phosphonooxypyruvate. 3-Phospho-D-glycerate + NAD+ <=> 3-Phosphonooxypyruvate + NADH + H+ (R01513, EC 1.1.1.95). Catalysed by D-3-phosphoglycerate dehydrogenase / 2-oxoglutarate reductase: serA (CRECT_0553).
2) 3-Phosphonooxypyruvate <=> O-Phospho-L-serine. O-Phospho-L-serine + 2-Oxoglutarate <=> 3-Phosphonooxypyruvate + L-Glutamate (R04173, EC 2.6.1.52). Catalysed by phosphoserine aminotransferase: serC (CRECT_2067).
3) O-Phospho-L-serine => L-Serine. O-Phospho-L-serine + H2O <=> L-Serine + Orthophosphate (R00582, EC 3.1.3.3). Catalysed by phosphoserine phosphatase: serB (CRECT_2092).

[Citrate cycle, first carbon oxidation, oxaloacetate => 2-oxoglutarate (module M00010, complete in this genome)]
1) Oxaloacetate + Acetyl-CoA => Citrate. Citrate + CoA <=> Acetyl-CoA + H2O + Oxaloacetate (R00351, EC 2.3.3.1). Catalysed by citrate synthase: gltA (CRECT_0220).
2) Citrate => Isocitrate. Citrate <=> cis-Aconitate + H2O (R01325, EC 4.2.1.3). Catalysed by aconitate hydratase 2 / 2-methylisocitrate dehydratase: acnB (CRECT_1257). Then: Isocitrate <=> cis-Aconitate + H2O (R01900, EC 4.2.1.3). Catalysed by aconitate hydratase 2 / 2-methylisocitrate dehydratase: acnB. Alternatively: Citrate <=> Isocitrate (R01324, EC 4.2.1.3). Catalysed by aconitate hydratase 2 / 2-methylisocitrate dehydratase: acnB.
3) Isocitrate => 2-Oxoglutarate. Isocitrate + NADP+ <=> Oxalosuccinate + NADPH + H+ (R01899, EC 1.1.1.42). Catalysed by isocitrate dehydrogenase: icd (CRECT_1218). Then: Oxalosuccinate <=> 2-Oxoglutarate + CO2 (R00268, EC 1.1.1.42). Catalysed by isocitrate dehydrogenase: icd. Alternatively: Isocitrate + NADP+ <=> 2-Oxoglutarate + CO2 + NADPH + H+ (R00267, EC 1.1.1.42). Catalysed by isocitrate dehydrogenase: icd.

[Proline biosynthesis, glutamate => proline (module M00015, complete in this genome)]
1) L-Glutamate => L-Glutamyl 5-phosphate. ATP + L-Glutamate <=> ADP + L-Glutamyl 5-phosphate (R00239, EC 2.7.2.11). Catalysed by glutamate 5-kinase: proB (CRECT_2300).
2) L-Glutamyl 5-phosphate => L-Glutamate 5-semialdehyde. L-Glutamate 5-semialdehyde + Orthophosphate + NADP+ <=> L-Glutamyl 5-phosphate + NADPH + H+ (R03313, EC 1.2.1.41). Catalysed by glutamate-5-semialdehyde dehydrogenase: proA (CRECT_2302).
3) L-Glutamate 5-semialdehyde => (S)-1-Pyrroline-5-carboxylate. L-Glutamate 5-semialdehyde <=> (S)-1-Pyrroline-5-carboxylate + H2O (R03314). Non-enzymatic.
4) (S)-1-Pyrroline-5-carboxylate => L-Proline. L-Proline + NADP+ <=> (S)-1-Pyrroline-5-carboxylate + NADPH + H+ (R01251, EC 1.5.1.2). Catalysed by pyrroline-5-carboxylate reductase: proC (CRECT_2305).

[Arginine biosynthesis, ornithine => arginine (module M00844, complete in this genome)]
1) Carbamoyl phosphate + L-Ornithine => L-Citrulline. Carbamoyl phosphate + L-Ornithine <=> Orthophosphate + L-Citrulline (R01398, EC 2.1.3.3). Catalysed by ornithine carbamoyltransferase: argF (CRECT_1830).
2) L-Citrulline + L-Aspartate => N-(L-Arginino)succinate. ATP + L-Citrulline + L-Aspartate <=> AMP + Diphosphate + N-(L-Arginino)succinate (R01954, EC 6.3.4.5). Catalysed by argininosuccinate synthase: argG (CRECT_1433).
3) N-(L-Arginino)succinate => L-Arginine + Fumarate. N-(L-Arginino)succinate <=> Fumarate + L-Arginine (R01086, EC 4.3.2.1). Catalysed by argininosuccinate lyase: argH (CRECT_0541).

[Cysteine biosynthesis, serine => cysteine (module M00021, complete in this genome)]
1) L-Serine => O-Acetyl-L-serine. L-Serine + Acetyl-CoA <=> O-Acetyl-L-serine + CoA (R00586, EC 2.3.1.30). Catalysed by serine O-acetyltransferase: cysE (CRECT_0773).
2) O-Acetyl-L-serine + Hydrogen sulfide => L-Cysteine. O-Acetyl-L-serine + Hydrogen sulfide <=> L-Cysteine + Acetate (R00897, EC 2.5.1.47). Catalysed by cysteine synthase: cysK (CRECT_0772).

[Methionine biosynthesis, aspartate => homoserine => methionine (module M00017, partly present)]
1) L-Aspartate => 4-Phospho-L-aspartate. Reaction R00480 (lysC), as in step 1 of module M00526.
2) 4-Phospho-L-aspartate => L-Aspartate 4-semialdehyde. Reaction R02291 (asd), as in step 2 of module M00526.
3) L-Aspartate 4-semialdehyde => L-Homoserine. Reaction R01773 (hom), as in step 3 of module M00018. Alternatively: Reaction R01775 (hom), as in step 3 of module M00018.
4) L-Homoserine => O-Succinyl-L-homoserine. Succinyl-CoA + L-Homoserine <=> CoA + O-Succinyl-L-homoserine (R01777, EC 2.3.1.46). Catalysed by homoserine O-acetyltransferase/O-succinyltransferase: metX (CRECT_1052).
5) O-Succinyl-L-homoserine => L-Cystathionine. Reaction R03260. No gene is listed for this step.
6) From the product of step 3: L-Homoserine => O-Phospho-L-homoserine. Reaction R01771 (thrB), as in step 4 of module M00018.
7) O-Phospho-L-homoserine => L-Cystathionine. Reaction R13363. No gene is listed for this step.
8) L-Cystathionine => L-Homocysteine. L-Cystathionine + H2O <=> L-Homocysteine + Ammonia + Pyruvate (R01286, EC 4.4.1.13). Catalysed by cysteine-S-conjugate beta-lyase: CRECT_2363.
9) L-Homocysteine => L-Methionine. Reaction R00946 or R04405. No gene is listed for this step.

[Tyrosine biosynthesis, chorismate => HPP => tyrosine (module M00025, partly present)]
1) Chorismate <=> Prephenate (R01715, EC 5.4.99.5). Catalysed by chorismate mutase / prephenate dehydratase: pheA (CRECT_2084).
2) Prephenate => 3-(4-Hydroxyphenyl)pyruvate. Prephenate + NAD+ <=> 3-(4-Hydroxyphenyl)pyruvate + CO2 + NADH + H+ (R01728, EC 1.3.1.12). Catalysed by prephenate dehydrogenase: tyrA (CRECT_1965).
3) 3-(4-Hydroxyphenyl)pyruvate => L-Tyrosine. L-Tyrosine + 2-Oxoglutarate <=> 3-(4-Hydroxyphenyl)pyruvate + L-Glutamate (R00734, EC 2.6.1.1, 2.6.1.9). Catalysed by aspartate aminotransferase: aspB (CRECT_1133); histidinol-phosphate aminotransferase: hisC.

[Isoleucine biosynthesis, pyruvate => 2-oxobutanoate (module M00535, partly present)]
1) Pyruvate => (R)-2-Methylmalate. Reaction R07399. No gene is listed for this step.
2) (R)-2-Methylmalate => 2-Methylmaleate. (R)-2-Methylmalate <=> 2-Methylmaleate + H2O (R03896, EC 4.2.1.35). Catalysed by 3-isopropylmalate/(R)-2-methylmalate dehydratase large subunit: leuC (CRECT_0206); 3-isopropylmalate/(R)-2-methylmalate dehydratase small subunit: leuD (CRECT_1086).
3) 2-Methylmaleate => D-erythro-3-Methylmalate. 2-Methylmaleate + H2O <=> D-erythro-3-Methylmalate (R03898, EC 4.2.1.35). Catalysed by 3-isopropylmalate/(R)-2-methylmalate dehydratase large subunit: leuC; 3-isopropylmalate/(R)-2-methylmalate dehydratase small subunit: leuD.
4) D-erythro-3-Methylmalate => 2-Oxobutanoate. 2-Oxobutanoate + CO2 + NADH + H+ <=> D-erythro-3-Methylmalate + NAD+ (R00994, EC 1.1.1.85). Catalysed by 3-isopropylmalate dehydrogenase: leuB (CRECT_1087).

[Further reactions]
* L-Threonine => 2-Oxobutanoate. L-Threonine <=> 2-Oxobutanoate + Ammonia (R00996, EC 4.3.1.19). Catalysed by threonine dehydratase: ilvA (CRECT_1271).
* L-Methionine => S-Adenosyl-L-methionine. Orthophosphate + Diphosphate + S-Adenosyl-L-methionine <=> ATP + L-Methionine + H2O (R00177, EC 2.5.1.6). Catalysed by S-adenosylmethionine synthetase: metK (CRECT_0755).
* S-Ribosyl-L-homocysteine => L-Homocysteine. S-Ribosyl-L-homocysteine <=> (S)-4,5-Dihydroxypentane-2,3-dione + L-Homocysteine (R01291, EC 4.4.1.21). Catalysed by S-ribosylhomocysteine lyase: luxS (CRECT_0399).
* D-Fructose 1,6-bisphosphate <=> D-Glyceraldehyde 3-phosphate. D-Fructose 1,6-bisphosphate <=> Glycerone phosphate + D-Glyceraldehyde 3-phosphate (R01068, EC 4.1.2.13). Catalysed by fructose-bisphosphate aldolase, class II: fbaA (CRECT_0938).
* Prephenate => Phenylpyruvate. Prephenate <=> Phenylpyruvate + H2O + CO2 (R01373, EC 4.2.1.51). Catalysed by chorismate mutase / prephenate dehydratase: pheA.
* Phenylpyruvate => L-Phenylalanine. L-Phenylalanine + 2-Oxoglutarate <=> Phenylpyruvate + L-Glutamate (R00694, EC 2.6.1.1, 2.6.1.9). Catalysed by aspartate aminotransferase: aspB; histidinol-phosphate aminotransferase: hisC.
* L-Arogenate => L-Phenylalanine. L-Arogenate <=> L-Phenylalanine + H2O + CO2 (R00691, EC 4.2.1.51). Catalysed by chorismate mutase / prephenate dehydratase: pheA.
* D-Ribose 5-phosphate => 5-Phospho-alpha-D-ribose 1-diphosphate. ATP + D-Ribose 5-phosphate <=> AMP + 5-Phospho-alpha-D-ribose 1-diphosphate (R01049, EC 2.7.6.1). Catalysed by ribose-phosphate pyrophosphokinase: prs (CRECT_1934).
* Pyruvate => Oxaloacetate. ATP + Pyruvate + HCO3- <=> ADP + Orthophosphate + Oxaloacetate (R00344, EC 6.4.1.1). Catalysed by pyruvate carboxylase subunit A: pycA (CRECT_1424); pyruvate carboxylase subunit B: pycB (CRECT_0496).
* 3-Methyl-2-oxobutanoic acid => alpha-Isopropylmalate. alpha-Isopropylmalate + CoA <=> Acetyl-CoA + 3-Methyl-2-oxobutanoic acid + H2O (R01213, EC 2.3.3.13). Catalysed by 2-isopropylmalate synthase: CRECT_1014, leuA (CRECT_1662).
* alpha-Isopropylmalate => (2R,3S)-3-Isopropylmalate. (2R,3S)-3-Isopropylmalate <=> alpha-Isopropylmalate (R10170, EC 4.2.1.33). Catalysed by 3-isopropylmalate/(R)-2-methylmalate dehydratase large subunit: leuC; 3-isopropylmalate/(R)-2-methylmalate dehydratase small subunit: leuD.
* (2R,3S)-3-Isopropylmalate => 4-Methyl-2-oxopentanoate. (2R,3S)-3-Isopropylmalate + NAD+ <=> 4-Methyl-2-oxopentanoate + CO2 + NADH + H+ (R10052, EC 1.1.1.85). Catalysed by 3-isopropylmalate dehydrogenase: leuB.
* L-Aspartate <=> Oxaloacetate. L-Aspartate + 2-Oxoglutarate <=> Oxaloacetate + L-Glutamate (R00355, EC 2.6.1.1). Catalysed by aspartate aminotransferase: aspB.
* L-Glutamate => L-Glutamine. ATP + L-Glutamate + Ammonia <=> ADP + Orthophosphate + L-Glutamine (R00253, EC 6.3.1.2). Catalysed by glutamine synthetase: glnA (CRECT_1515).
* Glycine <=> L-Serine. 5,10-Methylenetetrahydrofolate + Glycine + H2O <=> Tetrahydrofolate + L-Serine (R00945, EC 2.1.2.1). Catalysed by glycine hydroxymethyltransferase: glyA (CRECT_0452).
* L-Serine => Pyruvate. L-Serine <=> Pyruvate + Ammonia (R00220, EC 4.3.1.19). Catalysed by threonine dehydratase: ilvA.
* (S)-1-Pyrroline-5-carboxylate => L-Proline. L-Proline + NAD+ <=> (S)-1-Pyrroline-5-carboxylate + NADH + H+ (R01248, EC 1.5.1.2). Catalysed by pyrroline-5-carboxylate reductase: proC.
* O-Phospho-L-serine => L-Cysteine. O-Phospho-L-serine + Hydrogen sulfide <=> L-Cysteine + Orthophosphate (R07274, EC 2.5.1.47). Catalysed by cysteine synthase: cysK.
* L-Histidinol => L-Histidine. L-Histidinol + 2 NAD+ + H2O <=> L-Histidine + 2 NADH + 2 H+ (R01158, EC 1.1.1.23). Catalysed by histidinol dehydrogenase: hisD.
* L-Leucine <=> 4-Methyl-2-oxopentanoate. L-Leucine + 2-Oxoglutarate <=> 4-Methyl-2-oxopentanoate + L-Glutamate (R01090, EC 2.6.1.42). Catalysed by branched-chain amino acid aminotransferase: ilvE.

[Modules complete in this genome]
* Lysine biosynthesis, DAP dehydrogenase pathway, aspartate => lysine (M00526)
* Valine/isoleucine biosynthesis, pyruvate => valine / 2-oxobutanoate => isoleucine (M00019)
* Serine biosynthesis, glycerate-3P => serine (M00020)
* Cysteine biosynthesis, serine => cysteine (M00021)
* Shikimate pathway, phosphoenolpyruvate + erythrose-4P => chorismate (M00022)
* Tryptophan biosynthesis, chorismate => tryptophan (M00023)
* Histidine biosynthesis, PRPP => histidine (M00026)
* Citrate cycle, first carbon oxidation, oxaloacetate => 2-oxoglutarate (M00010)
* Glycolysis, core module involving three-carbon compounds (M00002)
* PRPP biosynthesis, ribose-5P => PRPP (M00005)
* Pentose phosphate pathway, non-oxidative phase, fructose-6P => ribose-5P (M00007)
* Proline biosynthesis, glutamate => proline (M00015)
* Threonine biosynthesis, aspartate => homoserine => threonine (M00018)
* Isoleucine biosynthesis, threonine => 2-oxobutanoate => isoleucine (M00570)
* Leucine biosynthesis, 2-oxoisovalerate => 2-oxoisocaproate (M00432)
* Arginine biosynthesis, ornithine => arginine (M00844)
